AGORA2 Clostridium tyrobutyricum DSM 2637: Cell wall biosynthesis
Organism: Clostridium tyrobutyricum DSM 2637
67 reactions and 23 genes.

1. R07384 (CDPEAS)
   CMP + 2 H+ + Plasmenylethanolamine <-> 1-Alkenyl-2-acylglycerol + CDP-ethanolamine(1-)  (cytosol)
   Genes: g.207086.CDS.50

2. CDP-glycerol polyglycerophosphate glycerophosphotransferase (CDPGLYCGPT)
   N-Acetyl-beta-D-mannosaminyl-1,4-N-acetyl-D- glucosaminyldiphosphoundecaprenol + 45 CDPglycerol <-> 45 CMP + 45 H+ + Prenol-45n teichoic acid  (cytosol)

3. D-alanine-polyphosphoribitol ligase (ALAPGPL)
   45 D-alanine + 45 ATP + Prenol-45n teichoic acid -> 45 AMP + 45 H2O + 45 Diphosphate + Prenol-45n teichoic acid-alanine substituted  (cytosol)

4. Teichoic acid D-alanine substituted export (TECAAE)
   Peptidoglycan polymer (n-1 subunits) + Prenol-45n teichoic acid-alanine substituted <-> glycerol teichoic acid (n=45), linked, D-ala substituted + Undecaprenyl phosphate  (cytosol)

5. UDP-N-acetylglucosamine:undecaprenylphosphate N-acetylglucosamine -1-phosphate transferase (ACGAMT), EC 2.7.8.33
   UDP-N-acetyl-alpha-D-glucosamine(2-) + Undecaprenyl phosphate -> UMP + Undecaprenyl diphospho N-acetyl-glucosamine  (cytosol)
   Genes: g.207086.CDS.573

6. Minor teichoic acid synthesis (n=30) (TECA4S)
   H2O + 30 UDP-N-acetyl-D-galactosamine(2-) + 30 UDPglucose <-> minor teichoic acid (acetylgalactosamine glucose phosphate, n=30) + 30 UDP + 30 UMP  (cytosol)

7. phospho-N-acetylmuramoyl-pentapeptide-transferase (gamma-glutamate) (PAPPT2), EC 2.7.8.13
   UDP-N-acetylmuramoyl-L-alanyl-gamma-D-glutamyl-L-lysyl-D-alanyl-D-alanine + Undecaprenyl phosphate -> Undecaprenyl-diphospho-N-acetylmuramoyl-L-alanyl-gamma-D-glutamyl-L-lysyl-D-alanyl-D-alanine + UMP  (cytosol)
   Genes: g.207086.CDS.50

8. UDP-N-acetylglucosamine-N-acetylmuramyl-(pentapeptide)pyrophosphoryl-undecaprenol N-acetylglucosamine transferase (UAGPT2), EC 2.4.1.227
   Undecaprenyl-diphospho-N-acetylmuramoyl-L-alanyl-gamma-D-glutamyl-L-lysyl-D-alanyl-D-alanine + UDP-N-acetyl-alpha-D-glucosamine(2-) -> H+ + Undecaprenyl-diphospho-N-acetylmuramoyl-(N-acetylglucosamine)-L-alanyl-gamma-D-glutamyl-L-lysyl-D-alanyl-D-alanine + UDP  (cytosol)
   Genes: g.207086.CDS.1580

9. phospho-N-acetylmuramoyl-pentapeptide-transferase (meso-2,6-diaminopimelate) (PAPPT3), EC 2.7.8.13
   Undecaprenyl phosphate + UDP-N-acetylmuramoyl-L-alanyl-D-glutamyl-meso-2,6-diaminopimeloyl-D-alanyl-D-alanine -> Undecaprenyl-diphospho-N-acetylmuramoyl-L-alanyl-D-glutamyl-meso-2,6-diaminopimeloyl-D-alanyl-D-alanine + UMP  (cytosol)
   Genes: g.207086.CDS.50

10. UDP-N-acetylglucosamine-N-acetylmuramyl-(pentapeptide)pyrophosphoryl-undecaprenol N-acetylglucosamine transferase (UAGPT3), EC 2.4.1.227
   UDP-N-acetyl-alpha-D-glucosamine(2-) + Undecaprenyl-diphospho-N-acetylmuramoyl-L-alanyl-D-glutamyl-meso-2,6-diaminopimeloyl-D-alanyl-D-alanine -> H+ + Undecaprenyl-diphospho-N-acetylmuramoyl-(N-acetylglucosamine)-L-ala-D-glu-meso-2,6-diaminopimeloyl-D-ala-D-ala + UDP  (cytosol)
   Genes: g.207086.CDS.1580

11. Peptidoglycan subunit synthesis (PEPGLY)
   Peptidoglycan polymer (n-1 subunits) + H+ + Undecaprenyl-diphospho-N-acetylmuramoyl-(N-acetylglucosamine)-L-ala-D-glu-meso-2,6-diaminopimeloyl-D-ala-D-ala -> Peptidoglycan polymer (n subunits) + CO2 + Undecaprenyl diphosphate  (cytosol)
   Genes: g.207086.CDS.2411

12. undecaprenyl-diphosphatase (UDCPDP), EC 3.6.1.27
   H2O + Undecaprenyl diphosphate -> H+ + phosphate + Undecaprenyl phosphate  (cytosol)
   Genes: g.207086.CDS.1811 or g.207086.CDS.1034

13. Teichoic acid glucose substituted export (TECAGE)
   Peptidoglycan polymer (n-1 subunits) + Prenol-45n teichoic acid-glucose substituted <-> glycerol teichoic acid (n=45), linked, glucose substituted + Undecaprenyl phosphate  (cytosol)

14. Teichoic acid unsubstituted export (TECAUE)
   Peptidoglycan polymer (n-1 subunits) + Prenol-45n teichoic acid <-> glycerol teichoic acid (n=45), linked, unsubstituted + Undecaprenyl phosphate  (cytosol)

15. Polyglycerol-phosphate alpha-glucosyltransferase (PGPGT)
   Prenol-45n teichoic acid + 45 UDPglucose <-> 45 H+ + Prenol-45n teichoic acid-glucose substituted + 45 UDP  (cytosol)
   Genes: g.207086.CDS.2863

16. Ethanolamine ammonia-lyase (ETHAAL), EC 4.3.1.7
   Ethanolamine -> Acetaldehyde + Ammonium  (cytosol)
   Genes: g.207086.CDS.2099 or g.207086.CDS.2120 or g.207086.CDS.100

17. Ethanolamine phosphorylase (ETHAP), EC 4.99.1.-
   Ethanolamine + phosphate -> (2-Aminoethyl)phosphonate + Hydrogen peroxide  (cytosol)
   Genes: g.207086.CDS.1224

18. glucosamine-1-phosphate N-acetyltransferase (G1PACT), EC 2.3.1.157
   Acetyl-CoA + D-Glucosamine 1-phosphate -> N-Acetyl-D-glucosamine 1-phosphate + CoA + H+  (cytosol)
   Genes: 1121342.4.1934_5_4.peg

19. Hexadecanoyl(palmitoyl)-glycerol-3-phosphate O-acyltransferase (HDG3PACT)
   Glycerol 3-phosphate + fa6coa,Iso-C16:0 CoA Isohexadecanoyl-CoA <-> 1-hexadecanoyl-sn-glycerol 3-phosphate + CoA  (cytosol)
   Genes: unknown gene and g.207086.CDS.109

20. isoheptadecanoyl-UDP-glucosyltransferase (monoglucosyl) (IHDUDPMG)
   1,2-Diisoheptadecanoyl-sn-glycerol + UDPglucose <-> H+ + Monoglucosyl-1,2 diisoheptadecanoylglycerol + UDP  (cytosol)
   Genes: g.207086.CDS.597

21. isoheptadecanoyl-UDP-glucosyltransferase (diglucosyl) (IHDUDPG)
   Monoglucosyl-1,2 diisoheptadecanoylglycerol + UDPglucose <-> Diglucosyl-1,2 diisoheptadecanoylglycerol + H+ + UDP  (cytosol)
   Genes: g.207086.CDS.597

22. isoheptadecanoyl-lipoteichoic acid synthesis (n=24), linked, unsubstituted (TECA1SI17), EC 2.7.8.12
   24 CDPglycerol + Diglucosyl-1,2 diisoheptadecanoylglycerol <-> 24 CMP + 24 H+ + Isoheptadecanoyllipoteichoic acid (n=24), linked, unsubstituted  (cytosol)

23. Isoheptadecanoyl-lipoteichoic acid synthesis n=24 linked glucose substituted (TECA2SI17)
   Isoheptadecanoyllipoteichoic acid (n=24), linked, unsubstituted + 24 UDPglucose <-> 24 H+ + Isoheptadecanoyllipoteichoic acid (n=24), linked, glucose substituted + 24 UDP  (cytosol)
   Genes: g.207086.CDS.2863

24. Isoheptadecanoyl-lipoteichoic acid synthesis n=24 unlinked D-alanine substituted (TECA3SI17)
   24 D-alanine + 24 ATP + Isoheptadecanoyllipoteichoic acid (n=24), linked, unsubstituted -> 24 AMP + 24 H2O + Isoheptadecanoyllipoteichoic acid (n=24), linked, D-alanine substituted + 24 Diphosphate  (cytosol)

25. isoheptadecanoyl-lipoteichoic acid synthesis (n=24), linked, N-acetylglucosamine substituted (TECA5SI17), EC 2.7.8.-
   Isoheptadecanoyllipoteichoic acid (n=24), linked, unsubstituted + 24 UDP-N-acetyl-alpha-D-glucosamine(2-) <-> 24 H+ + Isoheptadecanoyllipoteichoic acid (n=24), linked, N-acetyl-D-glucosamine + 24 UDP  (cytosol)
   Genes: g.207086.CDS.573

26. isopentadecanoyl-UDP-glucosyltransferase (monoglucosyl) (IPDUDPMG)
   1,2-Diisopentadecanoyl-sn-glycerol + UDPglucose <-> H+ + Monoglucosyl-1,2 diisopentadecanoylglycerol + UDP  (cytosol)
   Genes: g.207086.CDS.597

27. isopentadecanoyl-UDP-glucosyltransferase (diglucosyl) (IPDUDPG)
   Monoglucosyl-1,2 diisopentadecanoylglycerol + UDPglucose <-> Diglucosyl-1,2 diisopentadecanoylglycerol + H+ + UDP  (cytosol)
   Genes: g.207086.CDS.597

28. isotetradecanoyl-UDP-glucosyltransferase (monoglucosyl) (ITDUDPMG)
   1,2-Diisotetradecanoyl-sn-glycerol + UDPglucose <-> H+ + Monoglucosyl-1,2 diisotetradecanoylglycerol + UDP  (cytosol)
   Genes: g.207086.CDS.597

29. isotetradecanoyl-UDP-glucosyltransferase (diglucosyl) (ITDUDPG)
   Monoglucosyl-1,2 diisotetradecanoylglycerol + UDPglucose <-> Diglucosyl-1,2 diisotetradecanoylglycerol + H+ + UDP  (cytosol)
   Genes: g.207086.CDS.597

30. isohexadecanoyl-UDP-glucosyltransferase (monoglucosyl) (IXDUDPMG)
   1,2-Diisohexadecanoyl-sn-glycerol + UDPglucose <-> H+ + Monoglucosyl-1,2 diisohexadecanoylglycerol + UDP  (cytosol)
   Genes: g.207086.CDS.597

31. isohexadecanoyl-UDP-glucosyltransferase (diglucosyl) (IXDUDPG)
   Monoglucosyl-1,2 diisohexadecanoylglycerol + UDPglucose <-> Diglucosyl-1,2 diisohexadecanoylglycerol + H+ + UDP  (cytosol)
   Genes: g.207086.CDS.597

32. Myristoyl-UDP-glucosyltransferase monoglucosyl (MUDPMGT)
   1,2-Diacyl-sn-glycerol (ditetradecanoyl, n-C14:0) + UDPglucose <-> H+ + Monoglucosyl-1,2 dimyristoylglycerol + UDP  (cytosol)
   Genes: g.207086.CDS.597

33. Myristoyl-UDP-glucosyltransferase diglucosyl (MUDPDGT)
   Monoglucosyl-1,2 dimyristoylglycerol + UDPglucose <-> Diglucosyl-1,2 dimyristoylglycerol + H+ + UDP  (cytosol)
   Genes: g.207086.CDS.597

34. phosphoglucosamine mutase (PGAMT), EC 5.4.2.10
   D-Glucosamine 1-phosphate <-> D-Glucosamine 6-phosphate  (cytosol)
   Genes: 1121342.4.105_3.peg or 1121342.4.416_3.peg

35. Palmitoyl-UDP-glucosyltransferase monoglucosyl (PUDPMGT)
   1,2-Diacyl-sn-glycerol (dihexadecanoyl, n-C16:0) + UDPglucose <-> H+ + Monoglucosyl-1,2 dipalmitoylglycerol + UDP  (cytosol)
   Genes: g.207086.CDS.597

36. Palmitoyl-UDP-glucosyltransferase diglucosyl (PUDPDGT)
   Monoglucosyl-1,2 dipalmitoylglycerol + UDPglucose <-> Diglucosyl-1,2 dipalmitoylglycerol + H+ + UDP  (cytosol)
   Genes: g.207086.CDS.597

37. Stearoyl-glycerol-3-phosphate O-acyltransferase (SGAT)
   Glycerol 3-phosphate + Stearoyl-CoA (n-C18:0CoA) -> 1-octadecanoyl-sn-glycerol 3-phosphate + CoA  (cytosol)
   Genes: g.207086.CDS.109 and unknown gene

38. Stearoyl-UDP-glucosyltransferase monoglucosyl (SUDPMGT)
   1,2-Diacyl-sn-glycerol (dioctadecanoyl, n-C18:0) + UDPglucose -> H+ + Monoglucosyl-1,2 distearoylglycerol + UDP  (cytosol)
   Genes: g.207086.CDS.597

39. Stearoyl-UDP-glucosyltransferase diglucosyl (SUDPDGT)
   Monoglucosyl-1,2 distearoylglycerol + UDPglucose -> Diglucosyl-1,2 distearoylglycerol + H+ + UDP  (cytosol)
   Genes: g.207086.CDS.597

40. stearoyl-lipoteichoic acid synthesis (n=24), linked, unsubstituted (TECA1S180), EC 2.7.8.12
   24 CDPglycerol + Diglucosyl-1,2 distearoylglycerol <-> 24 CMP + 24 H+ + Stearoyllipoteichoic acid (n=24), linked, unsubstituted  (cytosol)

41. Stearoyl-lipoteichoic acsd synthesis n=24 linked glucose substituted (TECA2S180)
   Stearoyllipoteichoic acid (n=24), linked, unsubstituted + 24 UDPglucose <-> 24 H+ + Stearoyllipoteichoic acid (n=24), linked, glucose substituted + 24 UDP  (cytosol)
   Genes: g.207086.CDS.2863

42. Stearoyl-lipoteichoic acid synthesis n=24 unlinked D-alanine substituted (TECA3S180)
   24 D-alanine + 24 ATP + Stearoyllipoteichoic acid (n=24), linked, unsubstituted -> 24 AMP + 24 H2O + 24 Diphosphate + Stearoyllipoteichoic acid (n=24), linked, D-alanine substituted  (cytosol)

43. stearoyl-lipoteichoic acid synthesis (n=24), linked, N-acetylglucosamine substituted (TECA5S180), EC 2.7.8.-
   Stearoyllipoteichoic acid (n=24), linked, unsubstituted + 24 UDP-N-acetyl-alpha-D-glucosamine(2-) <-> 24 H+ + Stearoyllipoteichoic acid (n=24), linked, N-acetyl-D-glucosamine + 24 UDP  (cytosol)
   Genes: g.207086.CDS.573

44. Tetradecanoyl-CoA(myristoyl)-glycerol-3-phosphate O-acyltransferase (TDG3PACT)
   Glycerol 3-phosphate + Tetradecanoyl-CoA (n-C14:0CoA) <-> 1-tetradecanoyl-sn-glycerol 3-phosphate + CoA  (cytosol)
   Genes: unknown gene and g.207086.CDS.109

45. DTDP-4-Dehydrorhamnose 3, 5-Epimerase (TDPDRE), EC 5.1.3.13
   dTDP-4-dehydro-6-deoxy-alpha-D-glucose(2-) -> dTDP-4-dehydro-6-deoxy-L-mannose(2-)  (cytosol)
   Genes: g.207086.CDS.1292 or g.207086.CDS.1979

46. anteisoheptadecanoyl-lipoteichoic acid synthesis (n=24), linked, unsubstituted (TECA1SAI17), EC 2.7.8.12
   24 CDPglycerol + Diglucosyl-1,2 dianteisoheptadecanoylglycerol <-> Anteisoheptadecanoyllipoteichoic acid (n=24), linked, unsubstituted + 24 CMP + 24 H+  (cytosol)

47. Anteisoheptadecanoyl-lipoteichoic acid synthesis n=24 linked glucose substituted (TECA2SAI17)
   Anteisoheptadecanoyllipoteichoic acid (n=24), linked, unsubstituted + 24 UDPglucose <-> Anteisoheptadecanoyllipoteichoic acid (n=24), linked, glucose substituted + 24 H+ + 24 UDP  (cytosol)
   Genes: g.207086.CDS.2863

48. Anteisoheptadecanoyl-lipoteichoic acid synthesis n=24 unlinked D-alanine substituted (TECA3SAI17)
   Anteisoheptadecanoyllipoteichoic acid (n=24), linked, unsubstituted + 24 D-alanine + 24 ATP -> Anteisoheptadecanoyllipoteichoic acid (n=24), linked, D-alanine substituted + 24 AMP + 24 H2O + 24 Diphosphate  (cytosol)

49. anteisoheptadecanoyl-lipoteichoic acid synthesis (n=24), linked, N-acetylglucosamine substituted (TECA5SAI17), EC 2.7.8.-
   Anteisoheptadecanoyllipoteichoic acid (n=24), linked, unsubstituted + 24 UDP-N-acetyl-alpha-D-glucosamine(2-) <-> Anteisoheptadecanoyllipoteichoic acid (n=24), linked, N-acetyl-D-glucosamine + 24 H+ + 24 UDP  (cytosol)
   Genes: g.207086.CDS.573

50. Myristoyl-lipoteichoic acid synthesis n=24 linked glucose substituted (TECA2S140)
   Myristoyllipoteichoic acid (n=24), linked, unsubstituted + 24 UDPglucose <-> 24 H+ + Myristoyllipoteichoic acid (n=24), linked, glucose substituted + 24 UDP  (cytosol)
   Genes: g.207086.CDS.2863

51. Palmitoyl-lipoteichoic acid synthesis n=24 linked glucose substituted (TECA2S160)
   Palmitoyllipoteichoic acid (n=24), linked, unsubstituted + 24 UDPglucose <-> 24 H+ + Palmitoyllipoteichoic acid (n=24), linked, glucose substituted + 24 UDP  (cytosol)
   Genes: g.207086.CDS.2863

52. Anteisopentadecanoyl-lipoteichoic acid synthesis n=24 linked glucose substituted (TECA2SAI15)
   Anteisopentadecanoyllipoteichoic acid (n=24), linked, unsubstituted + 24 UDPglucose <-> Anteisopentadecanoyllipoteichoic acid (n=24), linked, glucose substituted + 24 H+ + 24 UDP  (cytosol)
   Genes: g.207086.CDS.2863

53. Isotetradecanoyl-lipoteichoic acid synthesis n=24 linked glucose substituted (TECA2SI14)
   Isotetradecanoyllipoteichoic acid (n=24), linked, unsubstituted + 24 UDPglucose <-> 24 H+ + Isotetradecanoyllipoteichoic acid (n=24), linked, glucose substituted + 24 UDP  (cytosol)
   Genes: g.207086.CDS.2863

54. Isopentadecanoyl-lipoteichoic acid synthesis n=24 linked glucose substituted (TECA2SI15)
   Isopentadecanoyllipoteichoic acid (n=24), linked, unsubstituted + 24 UDPglucose <-> 24 H+ + Isopentadecanoyllipoteichoic acid (n=24), linked, glucose substituted + 24 UDP  (cytosol)
   Genes: g.207086.CDS.2863

55. Isohexadecanoyl-lipoteichoic acid synthesis n=24 linked glucose substituted (TECA2SI16)
   Isohexadecanoyllipoteichoic acid (n=24), linked, unsubstituted + 24 UDPglucose <-> 24 H+ + Isohexadecanoyllipoteichoic acid (n=24), linked, glucose substituted + 24 UDP  (cytosol)
   Genes: g.207086.CDS.2863

56. myristoyl-lipoteichoic acid synthesis (n=24), linked, N-acetylglucosamine substituted (TECA5S140), EC 2.7.8.-
   Myristoyllipoteichoic acid (n=24), linked, unsubstituted + 24 UDP-N-acetyl-alpha-D-glucosamine(2-) <-> 24 H+ + Myristoyllipoteichoic acid (n=24), linked, N-acetyl-D-glucosamine + 24 UDP  (cytosol)
   Genes: g.207086.CDS.573

57. palmitoyl-lipoteichoic acid synthesis (n=24), linked, N-acetylglucosamine substituted (TECA5S160), EC 2.7.8.-
   Palmitoyllipoteichoic acid (n=24), linked, unsubstituted + 24 UDP-N-acetyl-alpha-D-glucosamine(2-) <-> 24 H+ + Palmitoyllipoteichoic acid (n=24), linked, N-acetyl-D-glucosamine + 24 UDP  (cytosol)
   Genes: g.207086.CDS.573

58. anteisopentadecanoyl-lipoteichoic acid synthesis (n=24), linked, N-acetylglucosamine substituted (TECA5SAI15), EC 2.7.8.-
   Anteisopentadecanoyllipoteichoic acid (n=24), linked, unsubstituted + 24 UDP-N-acetyl-alpha-D-glucosamine(2-) <-> Anteisopentadecanoyllipoteichoic acid (n=24), linked, N-acetyl-D-glucosamine + 24 H+ + 24 UDP  (cytosol)
   Genes: g.207086.CDS.573

59. isotetradecanoyl-lipoteichoic acid synthesis (n=24), linked, N-acetylglucosamine substituted (TECA5SI14), EC 2.7.8.-
   Isotetradecanoyllipoteichoic acid (n=24), linked, unsubstituted + 24 UDP-N-acetyl-alpha-D-glucosamine(2-) <-> 24 H+ + Isotetradecanoyllipoteichoic acid (n=24), linked, N-acetyl-D-glucosamine + 24 UDP  (cytosol)
   Genes: g.207086.CDS.573

60. isopentadecanoyl-lipoteichoic acid synthesis (n=24), linked, N-acetylglucosamine substituted (TECA5SI15), EC 2.7.8.-
   Isopentadecanoyllipoteichoic acid (n=24), linked, unsubstituted + 24 UDP-N-acetyl-alpha-D-glucosamine(2-) <-> 24 H+ + Isopentadecanoyllipoteichoic acid (n=24), linked, N-acetyl-D-glucosamine + 24 UDP  (cytosol)
   Genes: g.207086.CDS.573

61. isohexadecanoyl-lipoteichoic acid synthesis (n=24), linked, N-acetylglucosamine substituted (TECA5SI16), EC 2.7.8.-
   Isohexadecanoyllipoteichoic acid (n=24), linked, unsubstituted + 24 UDP-N-acetyl-alpha-D-glucosamine(2-) <-> 24 H+ + Isohexadecanoyllipoteichoic acid (n=24), linked, N-acetyl-D-glucosamine + 24 UDP  (cytosol)
   Genes: g.207086.CDS.573

62. UDP-N-acetylenolpyruvoylglucosamine reductase (UAPGR), EC 1.1.1.158
   H+ + NADPH + UDP-N-acetyl-3-O-(1-carboxyvinyl)-D-glucosamine -> NADP+ + UDP-N-acetylmuramate  (cytosol)
   Genes: g.207086.CDS.2299

63. UDP-N-acetylmuramoyl-L-alanine synthetase (UAMAS), EC 6.3.2.8
   L-alanine + ATP + UDP-N-acetylmuramate -> ADP + H+ + phosphate + UDP-N-acetylmuramoyl-L-alanine  (cytosol)
   Genes: g.207086.CDS.2566

64. UDP-N-acetylmuramoyl-L-alanyl-D-glutamate synthetase (UAMAGS), EC 6.3.2.9
   ATP + D-Glutamate + UDP-N-acetylmuramoyl-L-alanine -> ADP + H+ + phosphate + UDP-N-acetylmuramoyl-L-alanyl-D-glutamate  (cytosol)
   Genes: g.207086.CDS.2924

65. UDP-N-acetylmuramoyl-L-alanyl-D-glutamyl-meso-2,6-diaminopimelate synthetase (UAAGDS), EC 6.3.2.13
   meso-2,6-Diaminoheptanedioate + ATP + UDP-N-acetylmuramoyl-L-alanyl-D-glutamate -> ADP + H+ + phosphate + UDP-N-acetylmuramoyl-L-alanyl-D-gamma-glutamyl-meso-2,6-diaminopimelate  (cytosol)
   Genes: g.207086.CDS.872

66. UDP-N-acetylmuramoyl-L-alanyl-D-glutamyl-meso-2,6-diaminopimeloyl-D-alanyl-D-alanine synthetase (UGMDDS), EC 6.3.2.15
   D-Alanyl-D-alanine + ATP + UDP-N-acetylmuramoyl-L-alanyl-D-gamma-glutamyl-meso-2,6-diaminopimelate -> ADP + H+ + phosphate + UDP-N-acetylmuramoyl-L-alanyl-D-glutamyl-meso-2,6-diaminopimeloyl-D-alanyl-D-alanine  (cytosol)
   Genes: g.207086.CDS.137

67. Undecaprenyl diphosphate synthase (UDCPDPS), EC 2.5.1.31
   Farnesyl diphosphate + 8 Isopentenyl diphosphate -> 8 Diphosphate + Undecaprenyl diphosphate  (cytosol)